One subsystem of AGORA2 Streptococcus mutans A9, a genome-scale metabolic model of Streptococcus mutans A9, version 2.01: 4 reactions and 4 genes.

reaction | equation | compartment | EC | gene rule | PMID
Chloramphenicol Microbiota nitroreduction | Chloramphenicol + H+ + NADPH <-> H2O + NADP+ + Nitrosochloramphenicol | cytosol | - | 857139.3.1396.peg or 857139.3.218.peg or 857139.3.251.peg | -
Clonazepam Microbiota nitroreduction | Clonazepam + 3 H+ + 3 NADPH <-> 7-Aminoclonazepam + 2 H2O + 3 NADP+ | cytosol | - | 857139.3.1396.peg or 857139.3.218.peg or 857139.3.251.peg | -
Cytidine Deaminase (Gemcitabine) | Gemcitabine + H2O + H+ -> 2,2-Difluorodeoxyuridine + Ammonium | cytosol | - | 857139.3.672.peg | -
Nitrazepam Microbiota nitroreduction | 3 H+ + 3 NADPH + Nitrazepam, Benzalin, Neozepam <-> 7-Amino Nitrozepam + 2 H2O + 3 NADP+ | cytosol | - | 857139.3.1396.peg or 857139.3.218.peg or 857139.3.251.peg | -

Genes: 857139.3.1396.peg, 857139.3.218.peg, 857139.3.251.peg, 857139.3.672.peg

Subsystem: Drug metabolism